Propanoate metabolism in Porphyromonas gingivalis 381
Subsystem of 1403335.5 (emmamglass/Bacterial_Pathogens_GENRE_Database), a genome-scale metabolic model of Porphyromonas gingivalis 381. It holds 5 reactions and 6 genes.
The model file names no subsystems; reactions are grouped by the subsystem or pathway that their identifiers have in BiGG, VMH, KEGG or MetaCyc, so a group may be only a fragment of its pathway.
Gene identifiers with a prefix, such as pgn:PGN_1252, appear to be sequence matches in KEGG and can belong to other species.

reaction | equation | compartment | EC | gene rule | PMID
rxn26078_c: R02528 | 2-Oxopropanal + NADPH + H+ ⇌ Acetol + NADP | cytosol | 1.1.1.- | pgn:PGN_1252 | -
rxn00990_c: Acetoacetyl-CoA:acetate CoA-transferase | Acetate + Acetoacetyl-CoA ⇌ Acetyl-CoA + Acetoacetate | cytosol | 2.8.3.-, 2.8.3.8 | pgi:PG_1066 or pgn:PGN_1171 | -
rxn28091_c: ATP:propanoate phosphotransferase | Propionate + ATP ⇌ ADP + Propionyl phosphate | cytosol | 2.7.2.1, 2.7.2.15 | pgn:PGN_1178 | -
rxn28107_c: PTAALT-RXN | Propionyl-CoA + Phosphate ⇌ CoA + Propionyl phosphate | cytosol | 2.3.1.-, 2.3.1.222, 2.3.1.8 | pgn:PGN_1179 | -
rxn00669_c: Propanoate:CoA ligase (ADP-forming) | Propionate + ATP + CoA ⇌ ADP + Phosphate + Propionyl-CoA | cytosol | 6.2.1.13 | tsi:TSIB_0147 | -